Fluorobenzoate degradation - Escherichia coli K-12 C3026
KEGG pathway ecoc00364
Organism: Escherichia coli K-12 C3026 (Prokaryotes > Bacteria > Enterobacteria > Escherichia)
The steps and any description are KEGG's general ones. This genome's genes are matched to them by orthology.
Class: Metabolism > Xenobiotics biodegradation and metabolism

Reactions:
- 5-Fluoromuconolactone => 2-Maleylacetate. 5-Fluoromuconolactone + H2O <=> 2-Maleylacetate + Hydrofluoric acid (R08120, EC 3.1.1.45). Catalysed by carboxymethylenebutenolidase: C3026_20725.
- 4-Fluoromuconolactone => 2-Maleylacetate. 4-Fluoromuconolactone + H2O <=> 2-Maleylacetate + Hydrofluoric acid (R08121, EC 3.1.1.45). Catalysed by carboxymethylenebutenolidase: C3026_20725.
